Human_S_4_DEF (opencobra/cobratoolbox): beta-Alanine metabolism
Organism: Homo sapiens
11 reactions.

1. 3-hydroxyisobutyryl-CoA hydrolase, EC 3.1.2.4
   3-Hydroxypropionyl-CoA + H2O -> 3-Hydroxypropanoate + Coenzyme A + H+  (cytosol)

2. Aspartate 1-decarboxylase, EC 4.1.1.11, 4.1.1.15
   asp-L(c) + H+ -> ala-B(c) + CO2  (cytosol)

3. Beta-Aminopropion aldehyde:NAD+ oxidoreductase (m)
   Beta-Aminopropion aldehyde + H2O + Nicotinamide adenine dinucleotide -> ala-B(m) + 2 H+ + Nicotinamide adenine dinucleotide - reduced  (mitochondrion)

4. 3-Aminopropanoate:2-oxoglutarate aminotransferase (m), EC 2.6.1.19, 2.6.1.55
   2-Oxoglutarate + ala-B(m) <-> glu-L(m) + Malonate semialdehyde  (mitochondrion)

5. Nalpha-(beta-alanyl)-L-histidine hydrolase IR
   L-Carnosine + H2O -> ala-B(c) + his-L(c)  (cytosol)

6. 3-Hydroxypropionyl-CoA hydro-lyase, mitochondria, EC 4.2.1.116, 4.2.1.17
   H2O + Propenoyl-CoA -> 3-Hydroxypropionyl-CoA  (mitochondrion)

7. Propenoyl-CoA hydrolase (x), EC 4.2.1.116, 4.2.1.17
   H2O + Propenoyl-CoA -> 3-Hydroxypropionyl-CoA  (peroxisome)

8. Spermidine:(acceptor) oxidoreductase
   H2O + O2 + Spermidine -> 1 3 Diaminopropane + 4-Aminobutanal + Hydrogen peroxide  (cytosol)

9. 1,3-Diaminopropane:oxygen oxidoreductase (deaminating)
   1 3 Diaminopropane + H2O + O2 -> Beta-Aminopropion aldehyde + Hydrogen peroxide + Ammonium  (cytosol)

10. Beta-Aminopropion aldehyde NAD+ oxidoreductase
   Beta-Aminopropion aldehyde + H2O + Nicotinamide adenine dinucleotide -> ala-B(c) + 2 H+ + Nicotinamide adenine dinucleotide - reduced  (cytosol)

11. Aminobutyraldehyde dehydrogenase, EC 1.2.1.-, 1.2.1.19, 1.2.1.3
   4-Aminobutanal + H2O + Nicotinamide adenine dinucleotide -> 4-Aminobutanoate + 2 H+ + Nicotinamide adenine dinucleotide - reduced  (cytosol)